One subsystem of HOT1A3_carveme_annotations_gapfill_model_SEED_model (wosnat/HOT1A3-model), a genome-scale metabolic model of an organism or community that the file does not name: 3 reactions and 2 genes.
The model file names no subsystems; reactions are grouped by the subsystem or pathway that their identifiers have in BiGG, VMH, KEGG or MetaCyc, so a group may be only a fragment of its pathway.

1. Undecaprenyl-diphosphate phosphohydrolase, EC 3.6.1.27
   H2O + Bactoprenyl diphosphate -> Phosphate + 2 H+ + Undecaprenylphosphate  (cytosol_0)
   Genes: ACZ81_RS03305

2. UDP N acetylmuramoyl L alanyl gamma D glutamyl meso 2 6 diaminopimeloyl D alanyl D alanine undecaprenyl phosphate phospho N acetylmuramoyl pentapeptide transferase, EC 2.7.8.13
   Undecaprenylphosphate + UDP-N-acetylmuramoyl-L-alanyl-D-glutamyl-6-carboxy-L-lysyl-D-alanyl- D-alanine <-> UMP + Undecaprenyl-diphospho-N-acetylmuramoyl-L-alanyl-D-glutamyl-meso-2-6-diaminopimeloyl-D-alanyl-D-alanine  (cytosol_0)
   Genes: ACZ81_RS14780

3. UDP N acetyl D glucosamine undecaprenyl diphospho N acetylmuramoyl L alanyl gamma D glutamyl meso 2 6 diaminopimeloyl D alanyl D alanine 4 beta N acetylglucosaminlytransferase, EC 2.4.1.227
   Undecaprenyl-diphospho-N-acetylmuramoyl-L-alanyl-D-glutamyl-meso-2-6-diaminopimeloyl-D-alanyl-D-alanine + UDP-N-acetylglucosamine -> UDP + Undecaprenyl-diphospho-N-acetylmuramoyl--N-acetylglucosamine-L-ala-D-glu-meso-2-6-diaminopimeloyl-D-ala-D-ala  (cytosol_0)
   Genes: unknown gene

Subsystem: Peptidoglycan biosynthesis